One subsystem of Path2Models BMID000000141338, a genome-scale metabolic model of Croceibacter atlanticus (strain ATCC BAA-628 / HTCC2559 / KCTC 12090): 9 reactions and 14 genes.
The model assigns no subsystems; reactions are grouped by the KEGG pathway of their KEGG reaction, so a group may be only a fragment of its pathway. Arrows are two-way because the pipeline did not curate directions.

1. alpha-D-Glucose 6-phosphate ketol-isomerase, EC 5.3.1.9
   beta-D-fructofuranose 6-phosphate(2-) ⇌ alpha-D-glucose 6-phosphate(2-)  (intracellular)
   Genes: pgi [CA2559_05125] or MetaCyc_GHTE_1042_MONOMER

2. alpha-D-Glucose 1-phosphate 1,6-phosphomutase, EC 5.4.2.10, 5.4.2.2, 5.4.2.5, 5.4.2.6, 5.4.2.8
   alpha-D-glucose 6-phosphate(2-) ⇌ alpha-D-glucose 1-phosphate(2-)  (intracellular)
   Genes: MetaCyc_GHTE_1777_MONOMER or MetaCyc_GHTE_2262_MONOMER

3. UTP:alpha-D-glucose-1-phosphate uridylyltransferase, EC 2.7.7.9
   H(+) + diphosphate(3-) + UDP-D-glucose(2-) ⇌ H(+) + UTP (3-) + alpha-D-glucose 1-phosphate(2-)  (intracellular)
   Genes: MetaCyc_GHTE_2637_MONOMER

4. UDP-glucose:NAD+ 6-oxidoreductase, EC 1.1.1.22
   H2O + UDP-D-glucose(2-) + 2 NAD(+) ⇌ 3 H(+) + 2 NADH(2-) + UDP-alpha-D-glucuronate(3-)  (intracellular)
   Genes: CA2559_RS12995 [CA2559_13173] or MetaCyc_GHTE_2633_MONOMER or MetaCyc_GHTE_2651_MONOMER

5. ATP:D-fructose 6-phosphotransferase, EC 2.7.1.1, 2.7.1.4
   H(+) + ADP + beta-D-fructofuranose 6-phosphate(2-) ⇌ beta-D-fructofuranose + ATP  (intracellular)
   Genes: CA2559_RS01250 [CA2559_01230] or MetaCyc_GHTE_254_MONOMER

6. Maltose:phosphate 1-beta-D-glucosyltransferase, EC 2.4.1.8
   maltose + phosphate ⇌ D-glucopyranose + beta-D-glucose 1-phosphate(2-)  (intracellular)
   Genes: CA2559_RS05115 [CA2559_05085]

7. beta-D-Glucose 1-phosphate 1,6-phosphomutase, EC 5.4.2.6
   beta-D-glucose 1-phosphate(2-) ⇌ beta-D-glucose 6-phosphate(2-)  (intracellular)
   Genes: pgmB [CA2559_05080]

8. 1,4-alpha-D-Glucan glucanohydrolase, EC 3.2.1.1
   starch ⇌ starch + H2O  (intracellular)
   Genes: CA2559_RS00105 [CA2559_00080]

9. ADP-glucose:1,4-alpha-D-glucan 4-alpha-D-glucosyltransferase, EC 2.4.1.21
   linear maltodextrin + ADP ⇌ ADP-D-glucose + linear maltodextrin  (intracellular)
   Genes: CA2559_RS01445 [CA2559_01425]

Subsystem: Starch and sucrose metabolism